One subsystem of Path2Models BMID000000142554, a genome-scale metabolic model of Chroococcidiopsis thermalis PCC 7203: 4 reactions and 8 genes.
The model assigns no subsystems; reactions are grouped by the KEGG pathway of their KEGG reaction, so a group may be only a fragment of its pathway. Arrows are two-way because the pipeline did not curate directions.

1. L-Alanine:NAD+ oxidoreductase (deaminating), EC 1.4.1.1
   H2O + L-alanine zwitterion + NAD(+) ⇌ H(+) + NADH(2-) + NH4(+) + pyruvate  (intracellular)
   Genes: Chro_2722
   KEGG R00396

2. L-glutamate:NAD+ oxidoreductase (deaminating), EC 1.4.1.2, 1.4.1.3, 1.4.1.4
   H2O + NAD(+) + L-glutamate ⇌ H(+) + NADH(2-) + NH4(+) + 2-oxoglutarate  (intracellular)
   Genes: Chro_1444 or Chro_3058 or Chro_5233
   KEGG R00243

3. (5-L-glutamyl)-peptide:taurine 5-glutamyltransferase, EC 2.3.2.2
   taurine + (5-L-Glutamyl)-peptide ⇌ a peptide + 5-Glutamyl-taurine  (intracellular)
   Genes: Chro_2891 or Chro_5193 or Chro_5388
   KEGG R01687

4. ATP:acetate phosphotransferase, EC 2.7.2.1, 2.7.2.15
   acetyl phosphate(2-) + ADP ⇌ acetate + ATP  (intracellular)
   Genes: Chro_0399
   KEGG R00315

Genes: Chro_2722, Chro_1444, Chro_3058, Chro_5233, Chro_2891, Chro_5193, Chro_5388, Chro_0399

Subsystem: Taurine and hypotaurine metabolism